Carbapenem biosynthesis - Clostridium sp. MD294
KEGG pathway clod00332
Organism: Clostridium sp. MD294 (Prokaryotes > Bacteria > Clostridia > Clostridium)
Genes are placed on KEGG's reference pathway by orthology. The organism may not use every step.
Only part of this genome's gene assignments is listed here.
Class: Metabolism > Biosynthesis of other secondary metabolites

[Reactions]
- L-Glutamate => L-Glutamyl 5-phosphate. ATP + L-Glutamate <=> ADP + L-Glutamyl 5-phosphate (R00239, EC 2.7.2.11). Catalysed by glutamate 5-kinase: proB (C820_000293).
- L-Glutamyl 5-phosphate => L-Glutamate 5-semialdehyde. L-Glutamate 5-semialdehyde + Orthophosphate + NADP+ <=> L-Glutamyl 5-phosphate + NADPH + H+ (R03313, EC 1.2.1.41). Catalysed by glutamate-5-semialdehyde dehydrogenase: proA (C820_000291).
